Phosphatidylethanolamine Biosynthesis PE(14:0/18:1(9Z)) (SMP0087462, PW088481)

Organism: Rattus norvegicus
Category: Metabolite Pathway / Metabolic
Propagated by homology from SMP0015063

Summary:
Phosphatidylethanolamines (PE) are a class of phospholipids that incorporate a phosphoric acid headgroup into a diacylglycerol backbone. They are the second most abundant phospholipid in eukaryotic cell membranes, and contrary to phosphatidylcholine, it is concentrated with phosphatidylserine in the cell membrane's inner leaflet. In the visualization, all enzymes that are dark green in colour are membrane-localized. The first pathway synthesizes phosphatidylethanolamine from ethanolamine via the Kennedy pathway. First, the cytosol-localized enzyme choline/ethanolamine kinase catalyzes the conversion of choline into phosphocholine. Second, choline-phosphate cytidylyltransferase, localized to the endoplasmic reticulum membrane, catalyzes the conversion of phosphocholine to CDP-choline. Last, choline/ethanolaminephosphotransferase catalyzes phosphatidylcholine biosynthesis from CDP-choline. It requires either magnesium or manganese ions as cofactors. Phosphatidylethanolamine is also synthesized from phosphatidylserine at the mitochondrial inner membrane by phosphatidylserine decarboxylase. Phosphatidylserine, itself, is synthesized using a base-exchange reaction with phosphatidylcholine. This reaction is catalyzed by phosphatidylserine synthase which is located in the endoplasmic reticulum membrane.

Proteins:
Phosphatidylserine decarboxylase proenzyme, mitochondrial (Pisd, D3ZAW2); Phosphatidylserine synthase 1 (Ptdss1, Q5PQL5); Ethanolamine-phosphate cytidylyltransferase (Pcyt2, O88637); Choline kinase alpha (Chka, Q01134); Cholinephosphotransferase 1 (Chpt1, Q66H21)

Metabolites:
Adenosine diphosphate; Adenosine triphosphate; CDP-Ethanolamine; Carbon dioxide; Choline; Cytidine monophosphate; Cytidine triphosphate; DG(14:0/18:1(9Z)/0:0); Ethanolamine; Hydrogen Ion; L-Serine; O-Phosphoethanolamine; PC(14:0/18:1(9Z)); PE(14:0/18:1(9Z)); PS(14:0/18:1(9Z)); Pyrophosphate

Reactions and transport:
1. L-Serine + PC(14:0/18:1(9Z)) => PS(14:0/18:1(9Z)) + Choline; catalysed by Phosphatidylserine synthase 1 (Ptdss1); EC 2.7.8.-
2. Transport: PS(14:0/18:1(9Z)) [Endoplasmic Reticulum Membrane] => PS(14:0/18:1(9Z)) [Mitochondrial Inner Membrane]
3. PS(14:0/18:1(9Z)) => Carbon dioxide + PE(14:0/18:1(9Z)); catalysed by Phosphatidylserine decarboxylase proenzyme, mitochondrial (Pisd)
4. Transport: PE(14:0/18:1(9Z)) [Endoplasmic Reticulum Membrane] => PE(14:0/18:1(9Z)) [Mitochondrial Inner Membrane]
5. Ethanolamine + Adenosine triphosphate => Adenosine diphosphate + Hydrogen Ion + O-Phosphoethanolamine; catalysed by Choline/ethanolamine kinase (Chka); EC 2.7.1.82
6. Cytidine triphosphate + O-Phosphoethanolamine => CDP-Ethanolamine + Pyrophosphate; catalysed by Ethanolamine-phosphate cytidylyltransferase (Pcyt2); EC 2.7.7.14
7. CDP-Ethanolamine + DG(14:0/18:1(9Z)/0:0) => Cytidine monophosphate + PE(14:0/18:1(9Z)); catalysed by Cholinephosphotransferase 1 (Chpt1)

Linked pathways:
Phosphatidylcholine Biosynthesis via PC(14:0/18:1(9Z))

References:
PMID 15057822, PMID 15632090, PMID 22673903, PMID 15489334, PMID 6862014, PMID 2618245